One subsystem of AGORA2 Staphylococcus aureus M0580, a genome-scale metabolic model of Staphylococcus aureus M0580, version 2.01: 10 reactions and 4 genes.

1. DCMP Deaminase, EC 3.5.4.12
   dCMP + H2O + H+ <-> dUMP + Ammonium  (cytosol)
   Genes: U1Y_RS07370

2. 5-Nucleotidase (dUMP), EC 3.1.3.5, 3.1.3.89
   dUMP + H2O -> Deoxyuridine + phosphate  (cytosol)
   Genes: U1Y_RS13375

3. 5-Nucleotidase (UMP), EC 3.1.3.5
   H2O + UMP -> phosphate + Uridine  (cytosol)
   Genes: U1Y_RS13375

4. Pyrimidine-Nucleoside Phosphorylase (Uracil), EC 2.4.2.2, 2.4.2.3
   phosphate + Uridine <-> alpha-D-Ribose 1-phosphate + uracil  (cytosol)
   Genes: U1Y_RS10420

5. pyrimidine nucleoside phosphorylase cytosine, EC 2.4.2.2
   cytosine + alpha-D-Ribose 1-phosphate <-> Cytidine + phosphate  (cytosol)
   Genes: U1Y_RS10420

6. Cytidine Deaminase, EC 3.5.4.5
   Cytidine + H2O + H+ -> Ammonium + Uridine  (cytosol)
   Genes: U1Y_RS07270

7. 5-Nucleotidase (dCMP), EC 3.1.3.5, 3.1.3.89
   dCMP + H2O -> Deoxycytidine + phosphate  (cytosol)
   Genes: U1Y_RS13375

8. Deoxycytidine Deaminase, EC 3.5.4.5
   Deoxycytidine + H2O + H+ -> Deoxyuridine + Ammonium  (cytosol)
   Genes: U1Y_RS07270

9. 5-Nucleotidase (CMP), EC 3.1.3.5, 3.1.3.91
   CMP + H2O -> Cytidine + phosphate  (cytosol)
   Genes: U1Y_RS13375

10. 5-Nucleotidase (dTMP), EC 3.1.3.35, 3.1.3.5, 3.1.3.89
   dTMP + H2O -> phosphate + Thymidine  (cytosol)
   Genes: U1Y_RS13375

Subsystem: Pyrimidine catabolism